One subsystem of 1496.2548.PATRIC.KEGGprot.bhi (csbl/cdifficile_diet_interactions), a genome-scale metabolic model of an organism or community that the file does not name: 9 reactions and 17 genes.
The model file names no subsystems; reactions are grouped by the subsystem or pathway that their identifiers have in BiGG, VMH, KEGG or MetaCyc, so a group may be only a fragment of its pathway.
The model names genes by KEGG entries, such as cdc:CD196_3397. These are probably homologs, not this organism's own genes.

- 2-Phosphoglycolate + H2O => Glycolate + Phosphate in the cytosol. Phosphoglycolate Phosphatase, Glyoxysomal (EC 3.1.3.18), encoded by cdc:CD196_3397 or cdc:CD196_2412.
- O2 + Glycolate => H2O2 + Glyoxalate in the cytosol. (S)-2-Hydroxy-Acid Oxidase (EC 1.1.3.15), encoded by cdf:CD630_11730 or bts:Btus_1991.
- 4-Hydroxy-2-oxoglutarate <=> Pyruvate + Glyoxalate in the cytosol. 2-Keto-4-Hydroxyglutaric Aldolase (EC 4.1.3.16, 4.1.3.42), encoded by cdc:CD196_3441.
- NAD + Glycine + Tetrahydrofolate <=> NADH + CO2 + NH3 + 5-10-Methylenetetrahydrofolate in the cytosol. Aminomethyltransferase (EC 1.4.4.2, 1.8.1.4, 2.1.2.10), encoded by cdc:CD196_1580 or cdc:CD196_1581 or cdc:CD196_0669 or cdc:CD196_0040 or cdf:CD630_07290.
- NADP + Glycerate <=> Tartronate semialdehyde + NADPH + H+ in the cytosol. (R)-Glycerate:NADP+ oxidoreductase (EC 1.1.1.60), encoded by cdc:CD196_2655.
- NAD + Glycerate <=> NADH + H+ + Tartronate semialdehyde in the cytosol. 2-Hydroxy-3-Oxopropionate Reductase (EC 1.1.1.60), encoded by cdc:CD196_2655.
- 2 H2O2 => 2 H2O + O2 in the cytosol. CAT (EC 1.11.1.21, 1.11.1.6), encoded by rsa:RSal33209_0845.
- Oxalate + H+ => CO2 + Formate in the cytosol. Oxalate Decarboxylase (EC 4.1.1.2), encoded by bbar:RHAL1_03023.
- NAD + Formate => NADH + CO2 in the cytosol. Nad+ Oxidoreductase (EC 1.17.1.9, 1.2.1.2), encoded by colw:A3Q33_18170 or tos:Theos_1375 or laqu:R2C4_16760 or chv:CHELV3228_0140.

Genes: colw:A3Q33_18170, tos:Theos_1375, laqu:R2C4_16760, chv:CHELV3228_0140, cdc:CD196_3397, cdc:CD196_2412, cdc:CD196_1580, cdc:CD196_1581, cdc:CD196_0669, cdc:CD196_0040, cdf:CD630_07290, cdc:CD196_3441, cdc:CD196_2655, cdf:CD630_11730, bts:Btus_1991, rsa:RSal33209_0845, bbar:RHAL1_03023

Subsystem: Glyoxylate and dicarboxylate metabolism